One subsystem of Lactobacillus iners AB-1 (Tjmoutinho/Lactobacillus), a genome-scale metabolic model of Lactobacillus iners: 3 reactions and 1 gene.
The model file names no subsystems; reactions are grouped by the subsystem or pathway that their identifiers have in BiGG, VMH, KEGG or MetaCyc, so a group may be only a fragment of its pathway.

1. GTP 7,8-8,9-dihydrolase, EC 3.5.4.16
   H2O + GTP → Formate + H+ + 7,8-Dihydroneopterin 3'-triphosphate  (cytosol)
   Genes: 713605_._5_._peg_._1105

2. 1,4-dihydroxy-2-naphthoate octaprenyltransferase, EC 2.5.1.74
   1-4-Dihydroxy-2-naphthoate + Farnesylfarnesylgeraniol → CO2 + PPi + 2-Demethylmenaquinol 8  (cytosol)

3. S-adenosylmethione:2-demthylmenaquinole methyltransferase (menaquinone 8), EC 2.1.1.163
   S-Adenosyl-L-methionine + 2-Demethylmenaquinol 8 → S-Adenosyl-homocysteine + H+ + Menaquinol 8  (cytosol)

Subsystem: superpathway of chorismate metabolism